Streptomycin biosynthesis in Gardnerella vaginalis
Subsystem of 2702.173 (emmamglass/ProbioticsAndWomensHealth), a genome-scale metabolic model of Gardnerella vaginalis. It holds 3 reactions and 3 genes.
The model file names no subsystems; reactions are grouped by the subsystem or pathway that their identifiers have in BiGG, VMH, KEGG or MetaCyc, so a group may be only a fragment of its pathway.
The model names genes by KEGG entries, such as gva:HMPREF0424_1177. These are probably homologs, not this organism's own genes.

- dTDPglucose -> dTDP-4-oxo-6-deoxy-D-glucose + H2O in the cytosol. Dtdp-Glucose 4,6-Dehydratase (EC 4.2.1.46), encoded by gva:HMPREF0424_1177.
- 6-O-phosphonato-alpha-D-glucopyranose -> Inositol 3-phosphate in the cytosol. 1D-myo-inositol-3-phosphate lyase (isomerizing) (EC 5.5.1.4), encoded by gva:HMPREF0424_1276.
- Inositol 3-phosphate + H2O -> Phosphate + L-Inositol in the cytosol. Myo-Inositol-1(Or 4)-Monophosphatase (EC 3.1.3.25), encoded by gva:HMPREF0424_0896.